Histidine metabolism in Erysipelotrichaceae nov ERR2221230
Subsystem of AGORA2 Erysipelotrichaceae nov ERR2221230, a genome-scale metabolic model of Erysipelotrichaceae nov ERR2221230, version 2.01. It holds 11 reactions and 12 genes.

- ATP + 5-Phospho-alpha-D-ribose 1-diphosphate -> Diphosphate + 1-(5-Phosphoribosyl)-ATP in the cytosol. ATP phosphoribosyltransferase (EC 2.4.2.17), encoded by ERR2221230.contigs.RAST.CDS.1823 or (ERR2221230.contigs.RAST.CDS.1822 and unknown gene).
- H2O + 1-(5-Phosphoribosyl)-ATP -> H+ + Diphosphate + 1-(5-Phosphoribosyl)-AMP in the cytosol. phosphoribosyl-ATP pyrophosphatase (EC 3.6.1.31), encoded by (ERR2221230.contigs.RAST.CDS.1831 or ERR2221230.contigs.RAST.CDS.1830) and ERR2221230.contigs.RAST.CDS.1831.
- H2O + 1-(5-Phosphoribosyl)-AMP -> 1-(5-Phosphoribosyl)-5-[(5-phosphoribosylamino)methylideneamino]imidazole-4-carboxamide in the cytosol. phosphoribosyl-AMP cyclohydrolase (EC 3.5.4.19), encoded by (ERR2221230.contigs.RAST.CDS.1830 or ERR2221230.contigs.RAST.CDS.1831) and ERR2221230.contigs.RAST.CDS.1831.
- 1-(5-Phosphoribosyl)-5-[(5-phosphoribosylamino)methylideneamino]imidazole-4-carboxamide <-> 5-[(5-phospho-1-deoxyribulos-1-ylamino)methylideneamino]-1-(5-phosphoribosyl)imidazole-4-carboxamide in the cytosol. 1-(5-phosphoribosyl)-5-[(5-phosphoribosylamino)methylideneamino)imidazole-4-carboxamide isomerase (EC 5.3.1.16), encoded by ERR2221230.contigs.RAST.CDS.1828.
- L-glutamine + 5-[(5-phospho-1-deoxyribulos-1-ylamino)methylideneamino]-1-(5-phosphoribosyl)imidazole-4-carboxamide -> 5-Amino-1-(5-Phospho-D-ribosyl)imidazole-4-carboxamide + D-erythro-1-(Imidazol-4-yl)glycerol 3-phosphate + L-glutamate + H+ in the cytosol. Imidazole-glycerol-3-phosphate synthase (EC 2.4.2.-), encoded by ERR2221230.contigs.RAST.CDS.1827 and ERR2221230.contigs.RAST.CDS.1829.
- D-erythro-1-(Imidazol-4-yl)glycerol 3-phosphate -> H2O + 3-(Imidazol-4-yl)-2-oxopropyl phosphate in the cytosol. imidazoleglycerol-phosphate dehydratase (EC 4.2.1.19), encoded by ERR2221230.contigs.RAST.CDS.1826.
- 2-Oxoglutarate + L-Histidinol phosphate <-> L-glutamate + 3-(Imidazol-4-yl)-2-oxopropyl phosphate in the cytosol. Histidinol-phosphate aminotransferase (EC 2.6.1.9), encoded by unknown gene and ERR2221230.contigs.RAST.CDS.1825.
- H2O + L-Histidinol phosphate -> L-Histidinol + phosphate in the cytosol. histidinol-phosphatase (EC 3.1.3.15), encoded by ERR2221230.contigs.RAST.CDS.3144.
- L-Histidinol + NAD+ <-> H+ + L-Histidinal + NADH in the cytosol. L-histidinol:NAD+ oxidoreductase, encoded by ERR2221230.contigs.RAST.CDS.1824.
- H2O + L-Histidinal + NAD+ -> 2 H+ + L-histidine + NADH in the cytosol. L-histidinal:NAD+ oxidoreductase, encoded by ERR2221230.contigs.RAST.CDS.1824.
- H2O + imidazole-4-acetaldehyde + NAD+ -> 2 H+ + imidazol-4-ylacetate + NADH in the cytosol. Imidazole Acetaldeyde Dehydrogenase (EC 1.2.1.3), encoded by ERR2221230.contigs.RAST.CDS.2599.

Genes: ERR2221230.contigs.RAST.CDS.1823, ERR2221230.contigs.RAST.CDS.1822, ERR2221230.contigs.RAST.CDS.1824, ERR2221230.contigs.RAST.CDS.3144, ERR2221230.contigs.RAST.CDS.1825, ERR2221230.contigs.RAST.CDS.1827, ERR2221230.contigs.RAST.CDS.1829, ERR2221230.contigs.RAST.CDS.1826, ERR2221230.contigs.RAST.CDS.2599, ERR2221230.contigs.RAST.CDS.1830, ERR2221230.contigs.RAST.CDS.1831, ERR2221230.contigs.RAST.CDS.1828